A KEGG organism pathway
Organism: Flavobacteriaceae bacterium 3519-10 (Prokaryotes > Bacteria > Bacteroidota > unclassified Flavobacteriaceae)
The steps and any description are KEGG's general ones. This genome's genes are matched to them by orthology.

## Reaction sequence 1
Step 1: UMP <=> UDP. ATP + UMP <=> ADP + UDP (R00158, EC 2.7.4.22). Catalysed by uridylate kinase: FIC_01286.
Step 2: UDP <=> UTP. ATP + UDP <=> ADP + UTP (R00156, EC 2.7.4.6). Catalysed by nucleoside-diphosphate kinase: FIC_01359.
Step 3: UTP => CTP. ATP + UTP + Ammonia <=> ADP + Orthophosphate + CTP (R00571, EC 6.3.4.2). Catalysed by CTP synthase: FIC_00251. Alternatively: ATP + UTP + L-Glutamine + H2O <=> ADP + Orthophosphate + CTP + L-Glutamate (R00573, EC 6.3.4.2). Catalysed by CTP synthase: FIC_00251.
Step 4: CTP <=> CDP. ATP + CDP <=> ADP + CTP (R00570, EC 2.7.4.6). Catalysed by nucleoside-diphosphate kinase: FIC_01359.

## Reaction sequence 2
Step 1: ADP => dADP. dADP + Thioredoxin disulfide + H2O <=> Thioredoxin + ADP (R02017, EC 1.17.4.1). Catalysed by ribonucleoside-diphosphate reductase alpha chain: FIC_01609, FIC_01815; ribonucleoside-diphosphate reductase beta chain: FIC_01816.
Step 2: dADP => dATP. ATP + dADP <=> ADP + dATP (R01137, EC 2.7.4.6). Catalysed by nucleoside-diphosphate kinase: FIC_01359.
Step 3: New starting compound: GDP => dGDP. dGDP + Thioredoxin disulfide + H2O <=> GDP + Thioredoxin (R02019, EC 1.17.4.1). Catalysed by ribonucleoside-diphosphate reductase alpha chain: FIC_01609, FIC_01815; ribonucleoside-diphosphate reductase beta chain: FIC_01816.
Step 4: dGDP => dGTP. ATP + dGDP <=> ADP + dGTP (R01857, EC 2.7.4.6). Catalysed by nucleoside-diphosphate kinase: FIC_01359.
Step 5: New starting compound: CDP => dCDP. dCDP + Thioredoxin disulfide + H2O <=> Thioredoxin + CDP (R02024, EC 1.17.4.1). Catalysed by ribonucleoside-diphosphate reductase alpha chain: FIC_01609, FIC_01815; ribonucleoside-diphosphate reductase beta chain: FIC_01816.
Step 6: dCDP <=> dCTP. ATP + dCDP <=> ADP + dCTP (R02326, EC 2.7.4.6). Catalysed by nucleoside-diphosphate kinase: FIC_01359.
Step 7: New starting compound: UDP => dUDP. dUDP + Thioredoxin disulfide + H2O <=> Thioredoxin + UDP (R02018, EC 1.17.4.1). Catalysed by ribonucleoside-diphosphate reductase alpha chain: FIC_01609, FIC_01815; ribonucleoside-diphosphate reductase beta chain: FIC_01816.
Step 8: dUDP <=> dUTP. ATP + dUDP <=> ADP + dUTP (R02331, EC 2.7.4.6). Catalysed by nucleoside-diphosphate kinase: FIC_01359.

## Reaction sequence 3 (genes listed for only part of it)
Step 1: UDP => dUDP. Reaction R02018 (FIC_01609, FIC_01815, FIC_01816), as in step 7 of reaction sequence 2.
Step 2: dUDP <=> dUTP. Reaction R02331 (FIC_01359), as in step 8 of reaction sequence 2.
Step 3: dUTP => dUMP. dUTP + H2O <=> dUMP + Diphosphate (R02100, EC 3.6.1.23). Catalysed by dUTP diphosphatase: FIC_00224.
Step 4: dUMP => dTMP. dUMP + 5,10-Methylenetetrahydrofolate <=> Dihydrofolate + dTMP (R02101, EC 2.1.1.45). Catalysed by thymidylate synthase: FIC_01771.
Step 5: dTMP => dTDP. Reaction R02094. No gene is listed for this step.
Step 6: dTDP <=> dTTP. ATP + dTDP <=> ADP + dTTP (R02093, EC 2.7.4.6). Catalysed by nucleoside-diphosphate kinase: FIC_01359.

## Further reactions
  L-Glutamine => Carbamoyl phosphate. 2 ATP + L-Glutamine + HCO3- + H2O <=> 2 ADP + Orthophosphate + L-Glutamate + Carbamoyl phosphate (R00575, EC 6.3.5.5). Catalysed by carbamoyl-phosphate synthase large subunit: FIC_01018; carbamoyl-phosphate synthase small subunit: FIC_01016.
  Carbamoyl phosphate => N-Carbamoyl-L-aspartate. Carbamoyl phosphate + L-Aspartate <=> Orthophosphate + N-Carbamoyl-L-aspartate (R01397, EC 2.1.3.2). Catalysed by aspartate carbamoyltransferase catalytic subunit: FIC_01015.
  N-Carbamoyl-L-aspartate <=> (S)-Dihydroorotate. (S)-Dihydroorotate + H2O <=> N-Carbamoyl-L-aspartate (R01993, EC 3.5.2.3). Catalysed by dihydroorotase: FIC_00226.
  (S)-Dihydroorotate <=> Orotate. (S)-Dihydroorotate + Quinone <=> Orotate + Hydroquinone (R01868, EC 1.3.5.2). Catalysed by dihydroorotate dehydrogenase: FIC_00045.
  Orotate + 5-Phospho-alpha-D-ribose 1-diphosphate <=> Orotidine 5'-phosphate. Orotidine 5'-phosphate + Diphosphate <=> Orotate + 5-Phospho-alpha-D-ribose 1-diphosphate (R01870, EC 2.4.2.10). Catalysed by uridine monophosphate synthetase: FIC_01694.
  Orotidine 5'-phosphate => UMP. Orotidine 5'-phosphate <=> UMP + CO2 (R00965, EC 4.1.1.23). Catalysed by uridine monophosphate synthetase: FIC_01694.
  Uracil => UMP. UMP + Diphosphate <=> Uracil + 5-Phospho-alpha-D-ribose 1-diphosphate (R00966, EC 2.4.2.9). Catalysed by uracil phosphoribosyltransferase: FIC_00665.
  UMP => Uridine. UMP + H2O <=> Uridine + Orthophosphate (R00963, EC 3.1.3.5). Catalysed by 5'-nucleotidase: FIC_00475; 5'/3'-nucleotidase: FIC_02567.
  Uridine => UMP. ATP + Uridine <=> ADP + UMP (R00964, EC 2.7.1.48). Catalysed by uridine kinase: FIC_00953.
  Uridine => UMP. UTP + Uridine <=> UDP + UMP (R00967). Catalysed by uridine kinase: FIC_00953.
  Uridine => UMP. GTP + Uridine <=> GDP + UMP (R00968, EC 2.7.1.48). Catalysed by uridine kinase: FIC_00953.
  Uridine => UMP. ITP + Uridine <=> IDP + UMP (R00970). Catalysed by uridine kinase: FIC_00953.
  Uridine <=> Uracil. Uridine + Orthophosphate <=> Uracil + alpha-D-Ribose 1-phosphate (R01876, EC 2.4.2.3). Catalysed by uridine phosphorylase: FIC_02400.
  Uridine => UMP. dGTP + Uridine <=> dGDP + UMP (R01880). Catalysed by uridine kinase: FIC_00953.
  Uridine => UMP. dTTP + Uridine <=> dTDP + UMP (R02097). Catalysed by uridine kinase: FIC_00953.
  Uridine => UMP. dCTP + Uridine <=> dCDP + UMP (R02327). Catalysed by uridine kinase: FIC_00953.
  Uridine => UMP. dUTP + Uridine <=> dUDP + UMP (R02332). Catalysed by uridine kinase: FIC_00953.
  dUMP => Deoxyuridine. dUMP + H2O <=> Deoxyuridine + Orthophosphate (R02102, EC 3.1.3.5). Catalysed by 5'-nucleotidase: FIC_00475; 5'/3'-nucleotidase: FIC_02567.
  Deoxyuridine => dUMP. ATP + Deoxyuridine <=> ADP + dUMP (R02099, EC 2.7.1.21). Catalysed by thymidine kinase: FIC_02576.
  Deoxyuridine <=> Uracil. Deoxyuridine + Orthophosphate <=> Uracil + 2-Deoxy-D-ribose 1-phosphate (R02484, EC 2.4.2.3). Catalysed by uridine phosphorylase: FIC_02400.
  dTMP => Thymidine. dTMP + H2O <=> Thymidine + Orthophosphate (R01569, EC 3.1.3.5). Catalysed by 5'-nucleotidase: FIC_00475; 5'/3'-nucleotidase: FIC_02567.
  Thymidine => dTMP. ATP + Thymidine <=> ADP + dTMP (R01567, EC 2.7.1.21). Catalysed by thymidine kinase: FIC_02576.
  dTTP => dTMP. dTTP + H2O <=> dTMP + Diphosphate (R11323, EC 3.6.1.-). Catalysed by nucleoside triphosphate pyrophosphatase: FIC_02545.
  UTP => UMP. UTP + H2O <=> UMP + Diphosphate (R00662, EC 3.6.1.-). Catalysed by nucleoside triphosphate pyrophosphatase: FIC_02545.
  CTP => CMP. CTP + H2O <=> CMP + Diphosphate (R00515, EC 3.6.1.-). Catalysed by nucleoside triphosphate pyrophosphatase: FIC_02545.
  Cytidine => CMP. ATP + Cytidine <=> ADP + CMP (R00513, EC 2.7.1.48). Catalysed by uridine kinase: FIC_00953.
  CMP => Cytidine. CMP + H2O <=> Cytidine + Orthophosphate (R00511, EC 3.1.3.5). Catalysed by 5'-nucleotidase: FIC_00475; 5'/3'-nucleotidase: FIC_02567.
  Cytidine => CMP. UTP + Cytidine <=> UDP + CMP (R00516). Catalysed by uridine kinase: FIC_00953.
  CMP <=> CDP. ATP + CMP <=> ADP + CDP (R00512, EC 2.7.4.25). Catalysed by CMP/dCMP kinase: FIC_01284.
  dCMP => dUMP. dCMP + H2O <=> dUMP + Ammonia (R01663, EC 3.5.4.12). Catalysed by dCMP deaminase: FIC_00166.
  dCMP => Deoxycytidine. dCMP + H2O <=> Deoxycytidine + Orthophosphate (R01664, EC 3.1.3.5). Catalysed by 5'-nucleotidase: FIC_00475; 5'/3'-nucleotidase: FIC_02567.
  Deoxycytidine => dCMP. ATP + Deoxycytidine <=> ADP + dCMP (R01666, EC 2.7.1.74). Catalysed by deoxyadenosine/deoxycytidine kinase: FIC_01532.
  dCMP <=> dCDP. ATP + dCMP <=> ADP + dCDP (R01665, EC 2.7.4.25). Catalysed by CMP/dCMP kinase: FIC_01284.
  2'-Deoxy-5-hydroxymethylcytidine-5'-diphosphate => 2'-Deoxy-5-hydroxymethylcytidine-5'-triphosphate. 2'-Deoxy-5-hydroxymethylcytidine-5'-diphosphate + ATP <=> 2'-Deoxy-5-hydroxymethylcytidine-5'-triphosphate + ADP (R00139, EC 2.7.4.6). Catalysed by nucleoside-diphosphate kinase: FIC_01359.
  Deoxycytidine => Deoxyuridine. Deoxycytidine + H2O <=> Deoxyuridine + Ammonia (R02485, EC 3.5.4.5). Catalysed by cytidine deaminase: FIC_02079.
  Cytidine => CMP. GTP + Cytidine <=> GDP + CMP (R00517, EC 2.7.1.48). Catalysed by uridine kinase: FIC_00953.
  Cytidine => CMP. dATP + Cytidine <=> dADP + CMP (R01548). Catalysed by uridine kinase: FIC_00953.
  Cytidine => Uridine. Cytidine + H2O <=> Uridine + Ammonia (R01878, EC 3.5.4.5). Catalysed by cytidine deaminase: FIC_02079.
  Cytidine => CMP. dGTP + Cytidine <=> dGDP + CMP (R02091). Catalysed by uridine kinase: FIC_00953.
  Cytidine => CMP. dCTP + Cytidine <=> dCDP + CMP (R02371). Catalysed by uridine kinase: FIC_00953.
  Cytidine => CMP. dUTP + Cytidine <=> dUDP + CMP (R02372). Catalysed by uridine kinase: FIC_00953.
  3'-UMP => Uridine. 3'-UMP + H2O <=> Uridine + Orthophosphate (R01877, EC 3.1.3.6). Catalysed by 5'/3'-nucleotidase: FIC_02567.
  3'-CMP => Cytidine. 3'-CMP + H2O <=> Cytidine + Orthophosphate (R02370, EC 3.1.3.6). Catalysed by 5'/3'-nucleotidase: FIC_02567.

This pathway is Pyrimidine metabolism - Flavobacteriaceae bacterium 3519-10.
KEGG pathway fba00240
Class: Metabolism > Nucleotide metabolism

## Modules complete in this genome
  Pyrimidine ribonucleotide biosynthesis, UMP => UDP/UTP,CDP/CTP (M00052)
  Deoxyribonucleotide biosynthesis, ADP/GDP/CDP/UDP => dATP/dGTP/dCTP/dUTP (M00053)
